One subsystem of output_pathwaytools_HS (PaulineGHG/aucomana), a genome-scale metabolic model of an organism or community that the file does not name: 6 reactions and 8 genes.

1. carbamoyl-phosphate synthase
   2 ATP + hydrogencarbonate + L-glutamine + H2O => L-glutamate + carbamoyl phosphate + 2 ADP + phosphate + 2 H+  (cytosol)
   Genes: (CP000802_1_0035) or (CP000802_1_0036)

2. ornithine carbamoyltransferase
   L-ornithine + carbamoyl phosphate <=> H+ + L-citrulline + phosphate  (cytosol)
   Genes: CP000802_1_4509

3. argininosuccinate synthase
   L-aspartate + ATP + L-citrulline => H+ + L-arginino-succinate + diphosphate + AMP  (cytosol)
   Genes: CP000802_1_3366

4. argininosuccinate lyase
   L-arginino-succinate <=> fumarate + L-arginine  (cytosol)
   Genes: (CP000802_1_4193) or (CP000802_1_4263)

5. acetylornithine/succinyldiaminopimelate aminotransferase
   an [amino-group carrier protein]-C-terminal-γ-(L-ornithyl)-L-glutamate + 2-oxoglutarate <=> L-glutamate + an [amino-group carrier protein]-C-terminal-γ-(L-glutamate 5-semialdehyde-2-yl)-L-glutamate  (cytosol)
   Genes: CP000802_1_3558

6. acetylglutamate kinase
   ATP + an [amino-group carrier protein]-C-terminal-γ-(L-glutamyl)-L-glutamate => ADP + an [amino-group carrier protein]-C-terminal-γ-(5-phospho-L-glutamyl)-L-glutamate  (cytosol)
   Genes: CP000802_1_4192

Subsystem: L-arginine biosynthesis IV (archaebacteria)